A KEGG organism pathway
Organism: Paraglaciecola sp. T6c (Prokaryotes > Bacteria > other Gammaproteobacteria > Paraglaciecola) (part 2 of 3)
Projected from a reference pathway through KEGG orthologs, so not all of it need apply to this organism.

Reaction sequence 15 (genes listed for only part of it):
(5) 2,3,4,5-Tetrahydrodipicolinate <=> LL-2,6-Diaminoheptanedioate. Reaction R07613. No gene is listed for this step.
(6) LL-2,6-Diaminoheptanedioate <=> meso-2,6-Diaminoheptanedioate (R02735, EC 5.1.1.7). Catalysed by diaminopimelate epimerase: Patl_4074.
(7) meso-2,6-Diaminoheptanedioate <=> L-Lysine. meso-2,6-Diaminoheptanedioate <=> L-Lysine + CO2 (R00451, EC 4.1.1.20). Catalysed by diaminopimelate decarboxylase: Patl_4073.

Reaction sequence 16 (genes listed for only part of it):
(1) Chorismate <=> 4-Hydroxybenzoate. 4-Hydroxybenzoate + Pyruvate <=> Chorismate (R01302, EC 4.1.3.40). Catalysed by chorismate lyase: Patl_0066.
(2) 4-Hydroxybenzoate + all-trans-Polyprenyl diphosphate <=> 4-Hydroxy-3-polyprenylbenzoate. all-trans-Polyprenyl diphosphate + 4-Hydroxybenzoate <=> 4-Hydroxy-3-polyprenylbenzoate + Diphosphate (R05000, EC 2.5.1.39). Catalysed by 4-hydroxybenzoate polyprenyltransferase: Patl_0067.
(3) 4-Hydroxy-3-polyprenylbenzoate <=> 2-Polyprenylphenol. Reaction R04985. No gene is listed for this step.
(4) 2-Polyprenylphenol <=> 2-Polyprenyl-6-hydroxyphenol. 2-Polyprenylphenol + NADPH + H+ + Oxygen <=> 2-Polyprenyl-6-hydroxyphenol + NADP+ + H2O (R08768, EC 1.14.13.240). Catalysed by 2-polyprenylphenol 6-hydroxylase: Patl_3501.
(5) 2-Polyprenyl-6-hydroxyphenol <=> 2-Polyprenyl-6-methoxyphenol. 2-Polyprenyl-6-hydroxyphenol + S-Adenosyl-L-methionine <=> 2-Polyprenyl-6-methoxyphenol + S-Adenosyl-L-homocysteine (R08769, EC 2.1.1.222). Catalysed by 2-polyprenyl-6-hydroxyphenyl methylase / 3-demethylubiquinone-9 3-methyltransferase: Patl_2471.
(6) 2-Polyprenyl-6-methoxyphenol <=> 2-Methoxy-6-all-trans-polyprenyl-1,4-benzoquinol. Reaction R12658. No gene is listed for this step.
(7) 2-Methoxy-6-all-trans-polyprenyl-1,4-benzoquinol <=> 5-Methoxy-2-methyl-3-(all-trans-polyprenyl)benzene-1,4-diol. S-Adenosyl-L-methionine + 2-Methoxy-6-all-trans-polyprenyl-1,4-benzoquinol <=> S-Adenosyl-L-homocysteine + 5-Methoxy-2-methyl-3-(all-trans-polyprenyl)benzene-1,4-diol (R09737, EC 2.1.1.201). Catalysed by demethylmenaquinone methyltransferase / 2-methoxy-6-polyprenyl-1,4-benzoquinol methylase: Patl_4209.
(8) 5-Methoxy-2-methyl-3-(all-trans-polyprenyl)benzene-1,4-diol <=> 3-Demethylubiquinol. 5-Methoxy-2-methyl-3-(all-trans-polyprenyl)benzene-1,4-diol + Reduced acceptor + Oxygen <=> 3-Demethylubiquinol + Acceptor + H2O (R12067, EC 1.14.99.60). Catalysed by 3-demethoxyubiquinol 3-hydroxylase: Patl_2578.
(9) 3-Demethylubiquinol <=> Ubiquinol. S-Adenosyl-L-methionine + 3-Demethylubiquinol <=> S-Adenosyl-L-homocysteine + Ubiquinol (R12657, EC 2.1.1.64). Catalysed by 2-polyprenyl-6-hydroxyphenyl methylase / 3-demethylubiquinone-9 3-methyltransferase: Patl_2471.

Reaction sequence 17:
(1) L-Valine <=> 3-Methyl-2-oxobutanoic acid. Reaction R01214 (Patl_2886), as in step 5 of reaction sequence 1.
(2) 3-Methyl-2-oxobutanoic acid <=> 2-Dehydropantoate. 5,10-Methylenetetrahydrofolate + 3-Methyl-2-oxobutanoic acid + H2O <=> Tetrahydrofolate + 2-Dehydropantoate (R01226, EC 2.1.2.11). Catalysed by 3-methyl-2-oxobutanoate hydroxymethyltransferase: Patl_3933.
(3) 2-Dehydropantoate <=> (R)-Pantoate. (R)-Pantoate + NADP+ <=> 2-Dehydropantoate + NADPH + H+ (R02472, EC 1.1.1.169). Catalysed by 2-dehydropantoate 2-reductase: Patl_1362, Patl_1772.
(4) New starting compound: L-Aspartate <=> beta-Alanine. L-Aspartate <=> beta-Alanine + CO2 (R00489, EC 4.1.1.15). Catalysed by glutamate decarboxylase: Patl_3931.
(5) (R)-Pantoate + beta-Alanine <=> Pantothenate. ATP + (R)-Pantoate + beta-Alanine <=> AMP + Diphosphate + Pantothenate (R02473, EC 6.3.2.1). Catalysed by pantoate--beta-alanine ligase: Patl_3932.

Reaction sequence 18 (genes listed for only part of it):
(1) Ammonia <=> L-Glutamine. ATP + L-Glutamate + Ammonia <=> ADP + Orthophosphate + L-Glutamine (R00253, EC 6.3.1.2). Catalysed by glutamine synthetase: Patl_1025, Patl_4201.
(2) L-Glutamine <=> Carbamoyl phosphate. 2 ATP + L-Glutamine + HCO3- + H2O <=> 2 ADP + Orthophosphate + L-Glutamate + Carbamoyl phosphate (R00575, EC 6.3.5.5). Catalysed by carbamoyl-phosphate synthase large subunit: Patl_2214; carbamoyl-phosphate synthase small subunit: Patl_2215.
(3) Carbamoyl phosphate <=> L-Citrulline. Carbamoyl phosphate + L-Ornithine <=> Orthophosphate + L-Citrulline (R01398, EC 2.1.3.3). Catalysed by ornithine carbamoyltransferase: Patl_0980.
(4) L-Citrulline <=> N-(L-Arginino)succinate. ATP + L-Citrulline + L-Aspartate <=> AMP + Diphosphate + N-(L-Arginino)succinate (R01954, EC 6.3.4.5). Catalysed by argininosuccinate synthase: Patl_0979.
(5) N-(L-Arginino)succinate <=> L-Arginine. N-(L-Arginino)succinate <=> Fumarate + L-Arginine (R01086, EC 4.3.2.1). Catalysed by argininosuccinate lyase: Patl_0978.
(6) L-Arginine <=> CO2 + Ammonia. Reaction R13308. No gene is listed for this step.

Reaction sequence 19 (genes listed for only part of it):
(1) D-Glucose 1-phosphate <=> ADP-glucose. ATP + D-Glucose 1-phosphate <=> Diphosphate + ADP-glucose (R00948, EC 2.7.7.27). Catalysed by glucose-1-phosphate adenylyltransferase: Patl_2084, Patl_2932, Patl_3581.
(2) ADP-glucose <=> Amylose. ADP-glucose + Amylose <=> ADP + Amylose (R02421, EC 2.4.1.21). Catalysed by starch synthase: Patl_0080.
(3) Amylose <=> Starch (R02110, EC 2.4.1.18). Catalysed by 1,4-alpha-glucan branching enzyme: Patl_1636, Patl_2113.
(4) Starch <=> Maltodextrin. Starch + n H2O <=> (n+1) Maltodextrin (R11261, EC 3.2.1.68). Catalysed by isoamylase: Patl_1637.
(5) Maltodextrin <=> 1-alpha-D-[(1->4)-alpha-D-Glucosyl](n-1)-alpha-D-glucopyranoside. Reaction R01824. No gene is listed for this step.
(6) 1-alpha-D-[(1->4)-alpha-D-Glucosyl](n-1)-alpha-D-glucopyranoside <=> alpha,alpha-Trehalose. Reaction R11256. No gene is listed for this step.

Reaction sequence 20:
(1) Chorismate <=> Prephenate (R01715, EC 5.4.99.5). Catalysed by chorismate mutase / prephenate dehydratase: Patl_1590; chorismate mutase / prephenate dehydrogenase: Patl_1588.
(2) Prephenate <=> Phenylpyruvate. Prephenate <=> Phenylpyruvate + H2O + CO2 (R01373, EC 4.2.1.51). Catalysed by chorismate mutase / prephenate dehydratase: Patl_1590.
(3) Phenylpyruvate <=> L-Phenylalanine. L-Phenylalanine + 2-Oxoglutarate <=> Phenylpyruvate + L-Glutamate (R00694, EC 2.6.1.1, 2.6.1.9). Catalysed by aspartate aminotransferase: Patl_4016; histidinol-phosphate aminotransferase: Patl_2882.

Reaction sequence 21 (genes listed for only part of it):
(1) Dimethylallyl diphosphate + Isopentenyl diphosphate <=> Geranyl diphosphate. Dimethylallyl diphosphate + Isopentenyl diphosphate <=> Diphosphate + Geranyl diphosphate (R01658, EC 2.5.1.1). Catalysed by farnesyl diphosphate synthase: Patl_1320.
(2) Geranyl diphosphate + Isopentenyl diphosphate <=> trans,trans-Farnesyl diphosphate. Geranyl diphosphate + Isopentenyl diphosphate <=> Diphosphate + trans,trans-Farnesyl diphosphate (R02003, EC 2.5.1.10). Catalysed by farnesyl diphosphate synthase: Patl_1320.
(3) trans,trans-Farnesyl diphosphate + Isopentenyl diphosphate <=> Geranylgeranyl diphosphate. Reaction R02061. No gene is listed for this step.

Further reactions:
  7,9,12-Octaketide intermediate 3 <=> Octaketide bicyclic intermediate. 7,9,12-Octaketide intermediate 3 <=> Octaketide bicyclic intermediate + H2O (R09305, EC 4.-.-.-). Catalysed by cyclase: Patl_0462.
  3-Oxo-OPC8-CoA <=> OPC6-CoA. OPC6-CoA + Acetyl-CoA <=> CoA + 3-Oxo-OPC8-CoA (R07891, EC 2.3.1.16). Catalysed by acetyl-CoA acyltransferase: Patl_0202, Patl_1663, Patl_1917.
  3-Oxo-OPC6-CoA <=> OPC4-CoA. OPC4-CoA + Acetyl-CoA <=> CoA + 3-Oxo-OPC6-CoA (R07895, EC 2.3.1.16). Catalysed by acetyl-CoA acyltransferase: Patl_0202, Patl_1663, Patl_1917.
  3-Oxo-OPC4-CoA <=> (+)-7-Isojasmonic acid CoA. (+)-7-Isojasmonic acid CoA + Acetyl-CoA <=> CoA + 3-Oxo-OPC4-CoA (R07899, EC 2.3.1.16). Catalysed by acetyl-CoA acyltransferase: Patl_0202, Patl_1663, Patl_1917.
  Acetyl-CoA <=> Acetoacetyl-CoA. 2 Acetyl-CoA <=> CoA + Acetoacetyl-CoA (R00238, EC 2.3.1.16, 2.3.1.9). Catalysed by acetyl-CoA C-acetyltransferase: Patl_2923; acetyl-CoA acyltransferase: Patl_0202, Patl_1663, Patl_1917.
  Demethylmenaquinol <=> Menaquinol. Demethylmenaquinol + S-Adenosyl-L-methionine <=> Menaquinol + S-Adenosyl-L-homocysteine (R09736, EC 2.1.1.163). Catalysed by demethylmenaquinone methyltransferase / 2-methoxy-6-polyprenyl-1,4-benzoquinol methylase: Patl_4209.
  D-Fructose 6-phosphate <=> D-Mannose 6-phosphate. D-Mannose 6-phosphate <=> D-Fructose 6-phosphate (R00772, EC 5.3.1.8). Catalysed by mannose-6-phosphate isomerase: Patl_3646.
  D-Mannose 6-phosphate <=> D-Mannose 1-phosphate (R01818, EC 5.4.2.8). Catalysed by phosphomannomutase: Patl_1793.
  D-Mannose 1-phosphate <=> GDP-mannose. GTP + D-Mannose 1-phosphate <=> Diphosphate + GDP-mannose (R00885, EC 2.7.7.13). Catalysed by mannose-1-phosphate guanylyltransferase: Patl_1792.
  Anthraniloyl-CoA <=> 2-Methylquinolin-4-ol. Anthraniloyl-CoA + 2 Malonyl-CoA <=> 2-Methylquinolin-4-ol + 3 CO2 + 3 CoA (R12049, EC 2.3.1.-). Catalysed by acyl carrier protein: Patl_2121, Patl_4045.
  Indoleglycerol phosphate <=> Indole. Indoleglycerol phosphate <=> Indole + D-Glyceraldehyde 3-phosphate (R02340, EC 4.2.1.20). Catalysed by tryptophan synthase alpha chain: Patl_2834; tryptophan synthase beta chain: Patl_2833.
  L-Methionine <=> S-Adenosyl-L-methionine. Orthophosphate + Diphosphate + S-Adenosyl-L-methionine <=> ATP + L-Methionine + H2O (R00177, EC 2.5.1.6). Catalysed by S-adenosylmethionine synthetase: Patl_3331.
  L-Tryptophan <=> 7-Chloro-L-tryptophan. L-Tryptophan + FADH2 + Cl- + Oxygen + H+ <=> 7-Chloro-L-tryptophan + FAD + 2 H2O (R09570, EC 1.14.19.9). Catalysed by tryptophan 7-halogenase: Patl_0807, Patl_1964, Patl_2546, Patl_3276, Patl_3277, Patl_3685, Patl_3817, Patl_4289.
  L-Arogenate <=> L-Phenylalanine. L-Arogenate <=> L-Phenylalanine + H2O + CO2 (R00691, EC 4.2.1.51). Catalysed by chorismate mutase / prephenate dehydratase: Patl_1590.
  L-Glutamate + L-Cysteine => gamma-L-Glutamyl-L-cysteine. ATP + L-Glutamate + L-Cysteine <=> ADP + Orthophosphate + gamma-L-Glutamyl-L-cysteine (R00894, EC 6.3.2.2). Catalysed by glutamate---cysteine ligase: Patl_1366.
  L-Histidine => Hercynine. L-Histidine + 3 S-Adenosyl-L-methionine + H+ <=> Hercynine + 3 S-Adenosyl-L-homocysteine (R01169, EC 2.1.1.44). Catalysed by L-histidine Nalpha-methyltransferase: Patl_2433.
  trans,trans-Farnesyl diphosphate <=> di-trans,poly-cis-Undecaprenyl diphosphate. trans,trans-Farnesyl diphosphate + 8 Isopentenyl diphosphate <=> di-trans,poly-cis-Undecaprenyl diphosphate + 8 Diphosphate (R06447, EC 2.5.1.31). Catalysed by undecaprenyl diphosphate synthase: Patl_1253.
  trans,trans-Farnesyl diphosphate <=> all-trans-Octaprenyl diphosphate. trans,trans-Farnesyl diphosphate + 5 Isopentenyl diphosphate <=> all-trans-Octaprenyl diphosphate + 5 Diphosphate (R09248, EC 2.5.1.90). Catalysed by octaprenyl-diphosphate synthase: Patl_3739.
  Acyl-carrier protein + Malonyl-CoA <=> Malonyl-[acyl-carrier protein]. Malonyl-CoA + Acyl-carrier protein <=> CoA + Malonyl-[acyl-carrier protein] (R01626, EC 2.3.1.39). Catalysed by [acyl-carrier-protein] S-malonyltransferase: Patl_2123.
  Acetyl-CoA <=> Malonyl-CoA. ATP + Acetyl-CoA + HCO3- <=> ADP + Orthophosphate + Malonyl-CoA (R00742, EC 6.4.1.2). Catalysed by acetyl-CoA carboxylase, biotin carboxylase subunit: Patl_0090; acetyl-CoA carboxylase carboxyl transferase subunit alpha: Patl_1265; acetyl-CoA carboxylase carboxyl transferase subunit beta: Patl_1605; acetyl-CoA carboxylase biotin carboxyl carrier protein: Patl_0089.
  Acetaldehyde <=> Acetate. Acetaldehyde + NAD+ + H2O <=> Acetate + NADH + H+ (R00710, EC 1.2.1.3). Catalysed by aldehyde dehydrogenase (NAD+): Patl_3760.
  Acetate <=> Acetyl-CoA. ATP + Acetate + CoA <=> AMP + Diphosphate + Acetyl-CoA (R00235, EC 6.2.1.1). Catalysed by acetyl-CoA synthetase: Patl_0521.
  Propanoyl-CoA + Acetyl-CoA <=> 2-Methylacetoacetyl-CoA. Propanoyl-CoA + Acetyl-CoA <=> CoA + 2-Methylacetoacetyl-CoA (R00927, EC 2.3.1.16). Catalysed by acetyl-CoA acyltransferase: Patl_0202, Patl_1663, Patl_1917.
  cis-beta-D-Glucosyl-2-hydroxycinnamate <=> cis-2-Hydroxycinnamate. cis-beta-D-Glucosyl-2-hydroxycinnamate + H2O <=> cis-2-Hydroxycinnamate + D-Glucose (R04998, EC 3.2.1.21). Catalysed by beta-glucosidase: Patl_0825, Patl_3730.
  Acetaldehyde <=> Acetate. Acetaldehyde + NADP+ + H2O <=> Acetate + NADPH + H+ (R00711, EC 1.2.1.-). Catalysed by aldehyde dehydrogenase: Patl_1874.
  Malonyl-CoA <=> Dodecanoyl-[acyl-carrier protein]. Malonyl-CoA + Acetyl-CoA <=> Dodecanoyl-[acyl-carrier protein] (R11671). Catalysed by 3-oxoacyl-[acyl-carrier protein] reductase: Patl_0769, Patl_0952, Patl_2122, Patl_3071, Patl_3641, Patl_3661, Patl_4046; [acyl-carrier-protein] S-malonyltransferase: Patl_2123.
  L-Aspartate <=> Oxaloacetate. L-Aspartate + 2-Oxoglutarate <=> Oxaloacetate + L-Glutamate (R00355, EC 2.6.1.1). Catalysed by aspartate aminotransferase: Patl_4016.
  Oxaloacetate <=> Phosphoenolpyruvate. ATP + Oxaloacetate <=> ADP + Phosphoenolpyruvate + CO2 (R00341, EC 4.1.1.49). Catalysed by phosphoenolpyruvate carboxykinase (ATP): Patl_2282.
  Pyruvate <=> Phosphoenolpyruvate. ATP + Pyruvate + H2O <=> AMP + Phosphoenolpyruvate + Orthophosphate (R00199, EC 2.7.9.2). Catalysed by pyruvate, water dikinase: Patl_1744, Patl_2594.
  Pyruvate <=> Phosphoenolpyruvate. ATP + Pyruvate <=> ADP + Phosphoenolpyruvate (R00200, EC 2.7.1.40). Catalysed by pyruvate kinase: Patl_0968.
  Pyruvate <=> Acetyl-CoA. Pyruvate + CoA + NAD+ <=> Acetyl-CoA + CO2 + NADH + H+ (R00209, EC 1.2.1.104). Catalysed by pyruvate dehydrogenase E1 component: Patl_1115, Patl_3350; dihydrolipoyl dehydrogenase: Patl_3352; pyruvate dehydrogenase E2 component (dihydrolipoyllysine-residue acetyltransferase): Patl_1114, Patl_3351.
  Sinapyl alcohol <=> Syringyl lignin (R03919, EC 1.11.1.21). Catalysed by catalase-peroxidase: Patl_1975.
  Dopamine <=> 3,4-Dihydroxyphenylacetaldehyde. Dopamine + H2O + Oxygen <=> 3,4-Dihydroxyphenylacetaldehyde + Ammonia + Hydrogen peroxide (R04300, EC 1.4.3.4). Catalysed by monoamine oxidase: Patl_1720.
  (S)-4-Hydroxymandelate <=> 4-Hydroxyphenylglyoxylate. (S)-4-Hydroxymandelate + Oxygen <=> 4-Hydroxyphenylglyoxylate + Hydrogen peroxide (R06633, EC 1.1.3.46). Catalysed by 4-hydroxymandelate oxidase: Patl_2274.
  L-Tyrosine <=> 3-(4-Hydroxyphenyl)pyruvate. L-Tyrosine + 2-Oxoglutarate <=> 3-(4-Hydroxyphenyl)pyruvate + L-Glutamate (R00734, EC 2.6.1.1, 2.6.1.9). Catalysed by aspartate aminotransferase: Patl_4016; histidinol-phosphate aminotransferase: Patl_2882.
  Coniferyl alcohol <=> Guaiacyl lignin (R02596, EC 1.11.1.21). Catalysed by catalase-peroxidase: Patl_1975.
  4-Coumaryl alcohol <=> p-Hydroxyphenyl lignin (R04007, EC 1.11.1.21). Catalysed by catalase-peroxidase: Patl_1975.
  Dimethylallyl diphosphate <=> tRNA containing 6-isopentenyladenosine. Dimethylallyl diphosphate + tRNA adenine <=> Diphosphate + tRNA containing 6-isopentenyladenosine (R01122, EC 2.5.1.75). Catalysed by tRNA dimethylallyltransferase: Patl_3977.
  Dimethylallyl diphosphate <=> 1-Hydroxy-2-methyl-2-butenyl 4-diphosphate. Dimethylallyl diphosphate + 2 Oxidized ferredoxin + H2O <=> 1-Hydroxy-2-methyl-2-butenyl 4-diphosphate + 2 Reduced ferredoxin + 2 H+ (R08210, EC 1.17.7.4). Catalysed by 4-hydroxy-3-methylbut-2-en-1-yl diphosphate reductase: Patl_3175.
  Menaquinone <=> Menaquinol. Menaquinone + H+ + NADH <=> Menaquinol + NAD+ (R02964, EC 1.6.5.2). Catalysed by NAD(P)H dehydrogenase (quinone): Patl_2485; NAD(P)H dehydrogenase (quinone): Patl_2435.
  Phylloquinol <=> Phylloquinone. Phylloquinone + NADH + H+ <=> Phylloquinol + NAD+ (R03816, EC 1.6.5.2). Catalysed by NAD(P)H dehydrogenase (quinone): Patl_2485; NAD(P)H dehydrogenase (quinone): Patl_2435.
  (S)-2-Acetolactate <=> (R)-Acetoin. (S)-2-Acetolactate <=> (R)-Acetoin + CO2 (R02948, EC 4.1.1.5). Catalysed by acetolactate decarboxylase: Patl_3762.
  Diacetyl <=> (S)-Acetoin. Diacetyl + NADH + H+ <=> (S)-Acetoin + NAD+ (R09078, EC 1.1.1.304). Catalysed by meso-butanediol dehydrogenase / (S,S)-butanediol dehydrogenase / diacetyl reductase: Patl_2719.
  L-Valine <=> 3-Methyl-2-oxobutanoic acid. L-Valine + Pyruvate <=> 3-Methyl-2-oxobutanoic acid + L-Alanine (R01215, EC 2.6.1.66). Catalysed by alanine-synthesizing transaminase: Patl_2034.
  L-Valine <=> 3-Methyl-2-oxobutanoic acid. L-Valine + H2O + NAD+ <=> 3-Methyl-2-oxobutanoic acid + Ammonia + NADH + H+ (R01434, EC 1.4.1.9). Catalysed by leucine dehydrogenase: Patl_2995.
  L-Isoleucine <=> (S)-3-Methyl-2-oxopentanoic acid. L-Isoleucine + NAD+ + H2O <=> (S)-3-Methyl-2-oxopentanoic acid + Ammonia + NADH + H+ (R02196, EC 1.4.1.9). Catalysed by leucine dehydrogenase: Patl_2995.
  2-Oxoglutarate <=> Succinyl-CoA. 2-Oxoglutarate + CoA + NAD+ <=> Succinyl-CoA + CO2 + NADH + H+ (R08549, EC 1.2.1.105). Catalysed by 2-oxoglutarate dehydrogenase E1 component: Patl_1799; dihydrolipoyl dehydrogenase: Patl_3352; 2-oxoglutarate dehydrogenase E2 component (dihydrolipoamide succinyltransferase): Patl_1800.
  L-Glutamate <=> 2-Oxoglutarate. 2 L-Glutamate + NADP+ <=> L-Glutamine + 2-Oxoglutarate + NADPH + H+ (R00114, EC 1.4.1.13). Catalysed by glutamate synthase (NADPH) large chain: Patl_3748; glutamate synthase (NADPH) small chain: Patl_3749.
  L-Glutamate <=> L-Glutamyl 5-phosphate. ATP + L-Glutamate <=> ADP + L-Glutamyl 5-phosphate (R00239, EC 2.7.2.11). Catalysed by glutamate 5-kinase: Patl_4146, Patl_4269.
  L-Glutamate <=> N-Acetyl-L-glutamate. Acetyl-CoA + L-Glutamate <=> CoA + N-Acetyl-L-glutamate (R00259, EC 2.3.1.1). Catalysed by amino-acid N-acetyltransferase: Patl_0977.
  N-Acetyl-L-glutamate <=> N-Acetyl-L-glutamate 5-phosphate. ATP + N-Acetyl-L-glutamate <=> ADP + N-Acetyl-L-glutamate 5-phosphate (R02649, EC 2.7.2.8). Catalysed by acetylglutamate kinase: Patl_0981.
  Uroporphyrinogen I <=> Coproporphyrinogen I. Uroporphyrinogen I <=> Coproporphyrinogen I + 4 CO2 (R04972, EC 4.1.1.37). Catalysed by uroporphyrinogen decarboxylase: Patl_0245.
  Heme <=> Heme O. Heme + H2O + trans,trans-Farnesyl diphosphate <=> Heme O + Diphosphate (R07411, EC 2.5.1.141). Catalysed by heme o synthase: Patl_1294, Patl_4238.
  Heme O <=> Heme A. Heme O + H2O + 2 Acceptor <=> Heme A + 2 Reduced acceptor (R07412, EC 1.17.99.9). Catalysed by heme a synthase: Patl_4239.
  Heme <=> Biliverdin-IX-delta. Heme + 3 Reduced acceptor + 3 Oxygen <=> Biliverdin-IX-delta + CO + Fe2+ + 3 Acceptor + 3 H2O (R11816, EC 1.14.99.58). Catalysed by heme oxygenase (biliverdin-IX-beta and delta-forming): Patl_1491.
  3-Phospho-D-glycerate <=> 3-Phospho-D-glyceroyl phosphate. ATP + 3-Phospho-D-glycerate <=> ADP + 3-Phospho-D-glyceroyl phosphate (R01512, EC 2.7.2.3). Catalysed by phosphoglycerate kinase: Patl_3328.
  3-Phospho-D-glycerate <=> 3-Phosphonooxypyruvate. 3-Phospho-D-glycerate + NAD+ <=> 3-Phosphonooxypyruvate + NADH + H+ (R01513, EC 1.1.1.95). Catalysed by D-3-phosphoglycerate dehydrogenase / 2-oxoglutarate reductase: Patl_1156.
  L-Serine <=> Pyruvate. L-Serine <=> Pyruvate + Ammonia (R00220, EC 4.3.1.17, 4.3.1.19). Catalysed by L-serine dehydratase: Patl_1625; threonine dehydratase: Patl_3966, Patl_4249.
  L-Serine <=> O-Phospho-L-serine. O-Phospho-L-serine + H2O <=> L-Serine + Orthophosphate (R00582, EC 3.1.3.3). Catalysed by phosphoserine phosphatase: Patl_1278.
  O-Phospho-L-serine <=> 3-Phosphonooxypyruvate. O-Phospho-L-serine + 2-Oxoglutarate <=> 3-Phosphonooxypyruvate + L-Glutamate (R04173, EC 2.6.1.52). Catalysed by phosphoserine aminotransferase: Patl_2469.
  L-Cystathionine <=> L-Homocysteine. L-Cystathionine + H2O <=> L-Homocysteine + Ammonia + Pyruvate (R01286, EC 4.4.1.13). Catalysed by cysteine-S-conjugate beta-lyase: Patl_3628.
  2-(2'-Methylthio)ethylmalic acid <=> 3-(2'-Methylthio)ethylmalic acid (R08620, EC 4.2.1.170). Catalysed by 3-isopropylmalate/(R)-2-methylmalate dehydratase large subunit: Patl_2765, Patl_3270.
  2-Oxo-5-methylthiopentanoic acid <=> Homomethionine. 2-Oxo-5-methylthiopentanoic acid + L-Amino acid <=> Homomethionine + 2-Oxo acid (R08622, EC 2.6.1.-). Catalysed by branched-chain amino acid aminotransferase: Patl_2886.
  L-Homocysteine <=> L-Methionine. 5-Methyltetrahydropteroyltri-L-glutamate + L-Homocysteine <=> Tetrahydropteroyltri-L-glutamate + L-Methionine (R04405, EC 2.1.1.14). Catalysed by 5-methyltetrahydropteroyltriglutamate--homocysteine methyltransferase: Patl_0921.
  D-Glycerate <=> 2-Phospho-D-glycerate. D-Glycerate + ATP <=> 2-Phospho-D-glycerate + ADP (R08572, EC 2.7.1.165). Catalysed by glycerate 2-kinase: Patl_0336.
  2-Phospho-D-glycerate <=> Phosphoenolpyruvate. 2-Phospho-D-glycerate <=> Phosphoenolpyruvate + H2O (R00658, EC 4.2.1.11). Catalysed by enolase 1/2/3: Patl_3266.
  2-Phospho-D-glycerate <=> 3-Phospho-D-glycerate (R01518, EC 5.4.2.11, 5.4.2.12). Catalysed by 2,3-bisphosphoglycerate-dependent phosphoglycerate mutase: Patl_2593; 2,3-bisphosphoglycerate-independent phosphoglycerate mutase: Patl_3611.
  Ammonia <=> L-Glutamine. L-Glutamine + H2O <=> L-Glutamate + Ammonia (R00256, EC 3.5.1.2, 6.3.5.5). Catalysed by glutaminase: Patl_2048; carbamoyl-phosphate synthase large subunit: Patl_2214; carbamoyl-phosphate synthase small subunit: Patl_2215.
  L-Proline <=> (S)-1-Pyrroline-5-carboxylate. L-Proline + NAD+ <=> (S)-1-Pyrroline-5-carboxylate + NADH + H+ (R01248, EC 1.5.1.2). Catalysed by pyrroline-5-carboxylate reductase: Patl_3719.
  L-Proline <=> (S)-1-Pyrroline-5-carboxylate. L-Proline + NADP+ <=> (S)-1-Pyrroline-5-carboxylate + NADPH + H+ (R01251, EC 1.5.1.2). Catalysed by pyrroline-5-carboxylate reductase: Patl_3719.
  L-Proline <=> (S)-1-Pyrroline-5-carboxylate. L-Proline + Quinone <=> (S)-1-Pyrroline-5-carboxylate + Hydroquinone (R01253, EC 1.5.5.2). Catalysed by RHH-type transcriptional regulator, proline utilization regulon repressor / proline dehydrogenase / delta 1-pyrroline-5-carboxylate dehydrogenase: Patl_2218.
  ATP + Glycerol <=> ADP + sn-Glycerol 3-phosphate (R00847, EC 2.7.1.30). Catalysed by glycerol kinase: Patl_3533.
  Links D-Glyceraldehyde and D-Glycerate. D-Glyceraldehyde + NAD+ + H2O <=> D-Glycerate + NADH + H+ (R01752, EC 1.2.1.3). Catalysed by aldehyde dehydrogenase (NAD+): Patl_3760.
  CDP-diacylglycerol <=> Phosphatidylserine. CDP-diacylglycerol + L-Serine <=> CMP + Phosphatidylserine (R01800, EC 2.7.8.8). Catalysed by CDP-diacylglycerol---serine O-phosphatidyltransferase: Patl_1340.
  Phosphatidylserine <=> Phosphatidylethanolamine. Phosphatidylserine <=> Phosphatidylethanolamine + CO2 (R02055, EC 4.1.1.65). Catalysed by phosphatidylserine decarboxylase: Patl_3483.
  Phosphatidylethanolamine <=> Phosphatidate. Phosphatidylethanolamine + H2O <=> Ethanolamine + Phosphatidate (R02051, EC 3.1.4.4). Catalysed by phospholipase D1/2: Patl_3732.
  Phosphatidate <=> CDP-diacylglycerol. CTP + Phosphatidate <=> Diphosphate + CDP-diacylglycerol (R01799, EC 2.7.7.41). Catalysed by phosphatidate cytidylyltransferase: Patl_1254.
  Phosphatidylcholine <=> Phosphatidate. Phosphatidylcholine + H2O <=> Phosphatidate + Choline (R01310, EC 3.1.4.4). Catalysed by phospholipase D1/2: Patl_3732.
  Phosphatidate <=> 1-Acyl-sn-glycerol 3-phosphate. Phosphatidate + CoA <=> 1-Acyl-sn-glycerol 3-phosphate + Acyl-CoA (R02241, EC 2.3.1.51). Catalysed by 1-acyl-sn-glycerol-3-phosphate acyltransferase: Patl_1030.
  Phosphatidylcholine <=> (9Z,12Z,15Z)-Octadecatrienoic acid. Phosphatidylcholine + H2O <=> 1-Acyl-sn-glycero-3-phosphocholine + (9Z,12Z,15Z)-Octadecatrienoic acid (R07859, EC 3.1.1.4). Catalysed by phospholipase A1/A2: Patl_2081.
  Phosphatidylcholine <=> (9Z,12Z,15Z)-Octadecatrienoic acid. Phosphatidylcholine + H2O <=> 2-Acyl-sn-glycero-3-phosphocholine + (9Z,12Z,15Z)-Octadecatrienoic acid (R07860, EC 3.1.1.32). Catalysed by phospholipase A1/A2: Patl_2081.
  ADP <=> ATP. ATP + NDP <=> ADP + Nucleoside triphosphate (R00331, EC 2.7.4.6). Catalysed by nucleoside-diphosphate kinase: Patl_3130.
  L-Glutamate 5-semialdehyde <=> L-Glutamyl 5-phosphate. L-Glutamate 5-semialdehyde + Orthophosphate + NADP+ <=> L-Glutamyl 5-phosphate + NADPH + H+ (R03313, EC 1.2.1.41). Catalysed by glutamate-5-semialdehyde dehydrogenase: Patl_4145, Patl_4268.
  N-Acetyl-L-glutamate 5-semialdehyde <=> N-Acetyl-L-glutamate 5-phosphate. N-Acetyl-L-glutamate 5-semialdehyde + Orthophosphate + NADP+ <=> N-Acetyl-L-glutamate 5-phosphate + NADPH + H+ (R03443, EC 1.2.1.38). Catalysed by N-acetyl-gamma-glutamyl-phosphate reductase: Patl_0982.
  sn-Glycerol 3-phosphate <=> Glycerone phosphate. sn-Glycerol 3-phosphate + NAD+ <=> Glycerone phosphate + NADH + H+ (R00842, EC 1.1.1.94). Catalysed by glycerol-3-phosphate dehydrogenase (NAD(P)+): Patl_3615.
  sn-Glycerol 3-phosphate <=> Glycerone phosphate. sn-Glycerol 3-phosphate + NADP+ <=> Glycerone phosphate + NADPH + H+ (R00844, EC 1.1.1.94). Catalysed by glycerol-3-phosphate dehydrogenase (NAD(P)+): Patl_3615.
  sn-Glycerol 3-phosphate <=> Glycerone phosphate. sn-Glycerol 3-phosphate + FAD <=> Glycerone phosphate + FADH2 (R00848, EC 1.1.5.3). Catalysed by glycerol-3-phosphate dehydrogenase: Patl_3682.

This pathway is Biosynthesis of secondary metabolites - Paraglaciecola sp. T6c.
KEGG pathway pat01110
